One subsystem of iCN718 strain model 470.3353, a genome-scale metabolic model of Acinetobacter baumannii strain 470.3353: 9 reactions and 14 genes.

1. TAM2
   Dodecanoyl-ACP + FADH2 + O2 ⇌ Acyl carrier protein + Beta hydroxy dodecanoic acid + FAD  (cytosol)
   Genes: ABAYE2014

2. TAM1
   Dodecanoyl-ACP + O2 + Rubredoxin reduced ⇌ Acyl carrier protein + Beta hydroxy dodecanoic acid + Rubredoxin oxidized  (cytosol)
   Genes: ABAYE2014

3. TAM3
   O2 + Rubredoxin reduced + Tetradecanoyl-ACP ⇌ Acyl carrier protein + Beta hydroxy tetradecanoic acid + Rubredoxin oxidized  (cytosol)
   Genes: ABAYE2014

4. TAM4
   FADH2 + O2 + Tetradecanoyl-ACP ⇌ Acyl carrier protein + Beta hydroxy tetradecanoic acid + FAD  (cytosol)
   Genes: ABAYE2014

5. Rubredoxin oxidoreductase
   NADH + 2 Rubredoxin oxidized ⇌ H+ + NAD+ + 2 Rubredoxin reduced  (cytosol)
   Genes: ABAYE2799 or ABAYE2843

6. TAM5
   Alkane + O2 + Rubredoxin reduced ⇌ Primary alcohol + Rubredoxin oxidized  (cytosol)
   Genes: ABAYE2014

7. ALCDHYD
   NAD+ + Primary alcohol ⇌ Aldehyde + NADH  (cytosol)
   Genes: ABAYE0763 or ABAYE1463 or ABAYE1522 or ABAYE1861 or p2ABAYE0004 or p3ABAYE0020 or p3ABAYE0024

8. ALDDHYD
   Aldehyde + NAD+ ⇌ 0.041 Beta hydroxy dodecanoic acid + 0.015 Decanoic acid + 0.048 Dodecanoic acid + 0.017 Heptadecanoic acid + 0.016 Heptadecenoic acid + 0.281 Hexadecanoic acid + 0.192 Hexadecenoic acid + NADH + 0.008 Octadecanoic acid + 0.375 Octadecenoic acid + 0.003 Pentadecanoic acid + 0.003 Tetradecanoic acid  (cytosol)
   Genes: ABAYE1028 or ABAYE1460 or ABAYE2333 or ABAYE2837

9. FDR
   NADPH + Rubredoxin oxidized ⇌ H+ + NADP+ + Rubredoxin reduced  (cytosol)
   Genes: ABAYE2843

Subsystem: Fatty acid metabolism